filtered-Reactions.tbl (DriesClose/Validation-PaRMMoSaHN): Exchange and demand reactions
Organism: an organism or community that the file does not name
164 reactions.

Boundary reactions, extracellular space, leaves the system: TRHL; Taurocholate; Taurine; Cholate; Glycochenodeoxycholate; Chenodiol; Taurochenodeoxycholate; Glycocholate; L-Glutamate; L-Lysine; L-Aspartate; L-Glutamine; Ornithine; Choline; D-Ribose; Galactose; Putrescine; Xylose; Maltose; Nitrate; L-Arabinose; Spermidine; H2S2O3; BET; Vitamin B12; Ferrichrome; Uracil; Cytidine; XAN; Guanosine; L-Malate; Citrate; L-Alanine; BIOT; Inosine; Adenosine; N-Acetyl-D-glucosamine; L-Asparagine; CELB; Formate; D-Fructose; Fumarate; GLUM; GLCN; LACT; D-Mannose; Molybdate; Nitrite; Propionate; PPi; Puromycin; L-Rhamnose; Salicin; Succinate; Sucrose; Xanthosine; Butyrate; Ribitol; L-Fucose; Cyanate; Deoxyguanosine; D-Galactonate; Hg2+; L-Idonate; Maltotetraose; Pb; D-Arabinose; Maltoheptaose; Maltodextrin; Nicotinamide; Itaconate; mql7; Menaquinone 7; methymenaquinol 7; methylmenaquinone 7; GABA; D-Mannitol; Stachyose; Oxalate; Deoxycholate; Folate; Maltotridecaose-e0; Maltooctaose-e0; Maltohexaose-e0; Maltoundecaose-e0; starch (n=27, 3xalpha1-6, 23xalpha1-4)-e0; Amylotriose; starch (n=19, 3xalpha1-6, 15xalpha1-4)-e0; N-Acetyl-D-chondrosamine; 6-deoxy-6-sulfo-D-glucopyranose; (S)-2,3-Dihydroxypropane-1-sulfonate-e0; Cellotetraose; Cellulose-e0; Xylan-b-1-4-e0; Glycogen; CO2; O2; 5-Methylthio-D-ribose; Urea; (R)-1,2-Propanediol; 1,2-Propanediol; Acetaldehyde; HCN; DMSO; Methyl sulfide; Ethanol; Formaldehyde; D-Glyceraldehyde; H2O2; H2S; H2; indol; Nitrous oxide; NO; Propanal; (CH3)3NO; MTTL; Methane; CO; Methanol; N2; hn; n-Butanol; Acetone; 1,3-Propanediol.

Boundary reactions, extracellular space, both ways: H2O; Glycine; Phosphate; D-Glucose; Heme; Mn2+; Zn2+; Sulfate; L-Arginine; L-Histidine; L-Proline; Co2+; L-Valine; L-Threonine; Ni2+; Thiamin; fe3; H+; Na+; L-Methionine; L-Cysteine; L-Isoleucine; L-Tyrosine; L-Serine; NH3; Ca2+; Cd2+; Cu2+; Fe2+; K+; L-Tryptophan; L-Ascorbate; Cl-; Mg; Acetate; L-Phenylalanine; GSH.

Boundary reactions, cytosol, leaves the system: p-Cresol; Biomass.